MAG4 (Sahak212/metabolic_models): L-tryptophan degradation X (mammalian, via tryptamine)
Organism: an organism or community that the file does not name
24 reactions and 2 genes.

- H2O + NADP + 2,5-Dioxopentanoate <=> 2 H+ + 2-Oxoglutarate + NADPH in the cytosol. 2,5-dioxopentanoate:NADP+ 5-oxidoreductase (EC 1.2.1.3, 1.1.1.70), encoded by contig_2_268460_271009.
- 2 H+ + NADH + beta-Alanine <=> H2O + NAD + 3-Aminopropanal in the cytosol. 3-aminopropanal:NAD+ oxidoreductase (EC 1.2.1.3, 1.1.1.70), encoded by contig_2_268460_271009.
- H2O + NAD + D-Glyceraldehyde => 2 H+ + NADH + Glycerate in the cytosol. D-Glyceraldehyde:NAD+ oxidoreductase (EC 1.2.1.3, 1.1.1.70), encoded by contig_2_268460_271009.
- H2O + NADP + 4-Aminobutanal => 2 H+ + NADPH + GABA in the cytosol. 4-Aminobutyraldehyde:NAD+ oxidoreductase (EC 1.2.1.3, 1.1.1.70), encoded by contig_2_268460_271009.
- H2O + NAD + 4-Aminobutanal => 2 H+ + NADH + GABA in the cytosol. 4-aminobutanal:NAD+ 1-oxidoreductase (EC 1.2.1.3, 1.1.1.70), encoded by contig_2_268460_271009.
- NADP + Tryptophol <=> H+ + NADPH + Indoleacetaldehyde in the cytosol. indole-3-ethanol:NADP+ oxidoreductase (EC 1.1.1.2), encoded by contig_2_268460_271009 or contig_3_37497_36343.
- H2O + NAD + Indoleacetaldehyde <=> 2 H+ + NADH + Indoleacetate in the cytosol. Indole-3-acetaldehyde:NAD+ oxidoreductase (EC 1.2.1.3, 1.1.1.70), encoded by contig_2_268460_271009.
- H2O + NAD + 2-Propyn-1-al <=> 2 H+ + NADH + Propynoate in the cytosol. 2-Propyn-1-al:NAD+ oxidoreductase (EC 1.2.1.3, 1.1.1.70), encoded by contig_2_268460_271009.
- 2 H2O + NAD + Glucurone => 3 H+ + NADH + D-Glucarate in the cytosol. D-Glucuronolactone:NAD+ oxidoreductase (EC 1.2.1.3, 1.1.1.70), encoded by contig_2_268460_271009.
- H2O + NAD + 4-Trimethylammoniobutanal <=> 2 H+ + NADH + gamma-butyrobetaine in the cytosol. 4-Trimethylammoniobutanal:NAD+ 1-oxidoreductase (EC 1.2.1.3, 1.1.1.70), encoded by contig_2_268460_271009.
- H2O + NAD + Protocatechuatealdehyde <=> 2 H+ + NADH + Homoprotocatechuate in the cytosol. 3,4-Dihydroxyphenylacetaldehyde:NAD+ oxidoreductase (EC 1.2.1.3, 1.1.1.70), encoded by contig_2_268460_271009.
- H2O + NAD + 3-Oxo-2-methylpropanoate <=> 2 H+ + NADH + Methylmalonate in the cytosol. (S)-Methylmalonate semialdehyde:NAD+ oxidoreductase (EC 1.2.1.3, 1.1.1.70), encoded by contig_2_268460_271009.
- H2O + NAD + Imidazole acetaldehyde <=> 2 H+ + NADH + 4-Imidazoleacetate in the cytosol. Imidazole acetaldehyde:NAD+ oxidoreductase (EC 1.2.1.3, 1.1.1.70), encoded by contig_2_268460_271009.
- H2O + NAD + 3alpha,7alpha-Dihydroxy-5beta-cholestan-26-al <=> 2 H+ + NADH + 3alpha,7alpha-Dihydroxy-5beta-cholestanate in the cytosol. 3alpha,7alpha-Dihydroxy-5beta-cholestan-26-al:NAD+ oxidoreductase (EC 1.2.1.3, 1.1.1.70), encoded by contig_2_268460_271009.
- H2O + NAD + 3,4-Dihydroxymandelaldehyde <=> 2 H+ + NADH + Dihydroxymandelic acid in the cytosol. 3,4-Dihydroxymandelaldehyde:NAD+ oxidoreductase (EC 1.2.1.3, 1.1.1.70), encoded by contig_2_268460_271009.
- H2O + NAD + 3-Methoxy-4-hydroxyphenylglycolaldehyde <=> 2 H+ + NADH + Vanillylmandelic acid in the cytosol. 3-Methoxy-4-hydroxyphenylglycolaldehyde:NAD+ oxidoreductase (EC 1.2.1.3, 1.1.1.70), encoded by contig_2_268460_271009.
- H2O + NAD + 5-Hydroxyindoleacetaldehyde <=> 2 H+ + NADH + 5-Hydroxyindoleacetate in the cytosol. 5-Hydroxyindoleacetaldehyde:NAD+ oxidoreductase (EC 1.2.1.3, 1.1.1.70), encoded by contig_2_268460_271009.
- H2O + NAD + N4-Acetylaminobutanal <=> 2 H+ + NADH + 4-Acetamidobutanoate in the cytosol. N4-Acetylaminobutanal:NAD+ oxidoreductase (EC 1.2.1.3, 1.1.1.70), encoded by contig_2_268460_271009.
- H2O + NAD + 2-Chloroethanal <=> 2 H+ + NADH + Chloroacetic acid in the cytosol. Chloroacetaldehyde:NAD+ oxidoreductase (EC 1.2.1.3, 1.1.1.70), encoded by contig_2_268460_271009.
- H2O + NAD + Perillaldehyde <=> 2 H+ + NADH + Perillic acid in the cytosol. Aldehyde:NAD+ oxidoreductase (EC 1.2.1.3, 1.1.1.70), encoded by contig_2_268460_271009.
- H2O + NAD + octanal <=> 2 H+ + NADH + octanoate in the cytosol. 1-octanal dehydrogenase (NAD+) (EC 1.2.1.3, 1.1.1.70), encoded by contig_2_268460_271009.
- H2O + NAD + 1-Octanal <=> 2 H+ + NADH + octanoate in the cytosol. fatty aldehyde dehydrogenase (EC 1.2.1.3, 1.1.1.70), encoded by contig_2_268460_271009.
- H2O + NAD + 3-Butyn-1-al <=> 2 H+ + NADH + 3-Butynoate in the cytosol. 3-Butyn-1-al:NAD+ oxidoreductase (EC 1.2.1.3, 1.1.1.70), encoded by contig_2_268460_271009.
- H2O + NAD + 2-Oxopropanal => 2 H+ + Pyruvate + NADH in the cytosol. ALDEHYDE DEHYDROGENASE (EC 1.2.1.3, 1.1.1.70), encoded by contig_2_268460_271009.

Genes: contig_2_268460_271009, contig_3_37497_36343